# Cardiolipin Biosynthesis CL(10:0/18:1(9Z)/18:1(11Z)/18:1(11Z)) (SMP0004952, PW005750)

Organism: Saccharomyces cerevisiae
Category: Metabolite Pathway / Metabolic

## Summary
The biosynthesis of cardiolipin (CL) begins in the endoplasmic reticulum. Glycerone phosphate interacts with an NADPH resulting in the release of NADP and glycerol 3-phosphate. Glycerol 3-phosphate reacts with glycerol-3-phosphate O-acyltransferase resulting in the release of 1-acyl-sn-glycerol 3-phosphate (lysophosphatidic acid or LysoPA). The resulting compound reacts with an acyl-CoA via lysophosphatidate acyltransferase, resulting in the release of a phosphatidic acid (PA or 1,2-diacyl-sn-glycerol 3-phosphate). Phosphatidic acid is transported to the mitochondrial outer membrane. Once in, it gets transported into the mitochondrial inner membrane. The phosphatidic acid reacts with cytidine triphosphate through a phosphatidate cytidyltransferase resulting in the release of a CDP-diacylglycerol (CDP-DG). The resulting compound reacts with a glycerol 3-phosphate through a CDP-diacylglycerol-glycerol-3-phosphate 3-phosphatidyltransferase resulting in the release of cytidine monophosphate and phosphatidylglycerophosphate (PGP). PGP reacts with phosphatidylglycerophosphatase GEP4 resulting in the release of phosphatidylglycerol (PG). PG reacts with a CDP-DG through a cardiolipin synthase resulting in the release of CL and cytidine monophosphate. Cardiolipin remodelling begins with the removal of an acyl chain to form 1-monolysocardiolipin (1-MLCL) via the lipase Cld1p. This is followed by the enzyme Taz1p transferring an acyl chain from a phospholipid (e.g. phosphatidylcholine) to reform cardiolipin.

## Steps
1. Hydrogen Ion + Glycerone phosphate + NADPH => NADP + Glycerol 3-phosphate
2. (2E)-Hexadecenoyl-CoA + Glycerol 3-phosphate => Coenzyme A + 1-palmitoylglycerol 3-phosphate; enzyme: Glycerol-3-phosphate O-acyltransferase (GPT2, SCT1)
3. Palmityl-CoA + 1-palmitoylglycerol 3-phosphate => Coenzyme A + PA(10:0/18:1(9Z)); enzyme: oleoyl-CoA: lysophosphatidate acyltransferase (LOA1, ALE1, TGL4, SLC1, TGL5)
4. Transport: PA(10:0/18:1(9Z)) [Mitochondrial Outer Membrane] => PA(10:0/18:1(9Z)) [Inner Membrane]; transporter: Ups1/Mdm35p heterodimer (UPS1, MDM35)
5. Transport: PA(10:0/18:1(9Z)) [Endoplasmic Reticulum] => PA(10:0/18:1(9Z)) [Mitochondrial Outer Membrane]; transporter: ERMES COMPLEX (MMM1, MDM12, MDM10, MDM34)
6. Cytidine triphosphate + Hydrogen Ion + PA(10:0/18:1(9Z)) => CDP-DG(10:0/18:1(9Z)) + Pyrophosphate; enzyme: Phosphatidate cytidylyltransferase (CDS1, TAM41); EC 2.7.7.41
7. CDP-DG(10:0/18:1(9Z)) + Glycerol 3-phosphate => Cytidine monophosphate + PGP(16:0/16:0) + Hydrogen Ion; enzyme: CDP-diacylglycerol--glycerol-3-phosphate 3-phosphatidyltransferase (PGS1); EC 2.7.8.5
8. Water + PGP(16:0/16:0) => PG(16:0/16:0) + Phosphate; enzyme: Phosphatidylglycerophosphatase GEP4, mitochondrial (GEP4); EC 3.1.3.27
9. PG(16:0/16:0) + CDP-DG(18:1(11Z)/18:1(11Z)) => Cytidine monophosphate + CL(10:0/18:1(9Z)/18:1(11Z)/18:1(11Z)) + Hydrogen Ion; enzyme: Cardiolipin synthase (CMP-forming) (CRD1); EC 2.7.8.41
10. CL(10:0/18:1(9Z)/18:1(11Z)/18:1(11Z)) => CL(10:0/18:1(9Z)/18:1(11Z)/18:1(11Z)) (the change is not specified)
11. CL(10:0/18:1(9Z)/18:1(11Z)/18:1(11Z)) => 1-MLCL(0:0/16:0/16:0/16:0); enzyme: lipase Cldp1 (CENPK1137D_3078)
12. 1-MLCL(0:0/16:0/16:0/16:0) => 2-MLCL(16:0/16:0/16:0/0:0)
13. 2-MLCL(16:0/16:0/16:0/0:0) => 2-MLCL(16:0/16:0/16:0/0:0) (the change is not specified)
14. 2-MLCL(16:0/16:0/16:0/0:0) => CL(10:0/18:1(9Z)/18:1(11Z)/18:1(11Z)); enzyme: transacylase Taz1p (CENPK1137D_1833)

## Proteins
Glycerol-3-phosphate O-acyltransferase 2 (GPT2, P36148); Glycerol-3-phosphate O-acyltransferase 1 (SCT1, P32784); acyl-CoA:lyso-phospholipid acyltransferase (ALE1, Q08548); Probable 1-acyl-sn-glycerol-3-phosphate acyltransferase (SLC1, P33333); Lipase 4 (TGL4, P36165); Lysophosphatidic acid:oleoyl-CoA acyltransferase 1 (LOA1, Q06508); Lipase 5 (TGL5, Q12043); CDP-diacylglycerol--glycerol-3-phosphate 3-phosphatidyltransferase (PGS1, P25578); Phosphatidate cytidylyltransferase, mitochondrial (TAM41, P53230); Phosphatidylglycerophosphatase GEP4, mitochondrial (GEP4, P38812); Protein UPS1, mitochondrial (UPS1, Q05776); Mitochondrial distribution and morphology protein 34 (MDM34, P53083); Phosphatidate cytidylyltransferase (CDS1, P38221); Mitochondrial distribution and morphology protein 35 (MDM35, O60200); Maintenance of mitochondrial morphology protein 1 (MMM1, P41800); Mitochondrial distribution and morphology protein 10 (MDM10, P18409); Mitochondrial distribution and morphology protein 12 (MDM12, Q92328); Cardiolipin synthase (CMP-forming) (CRD1, Q07560); lipase Cldp1 (CENPK1137D_3078, N1P9W4); transacylase Taz1p (CENPK1137D_1833, N1NWI7)

## Metabolites
(2E)-Hexadecenoyl-CoA; 1-MLCL(0:0/16:0/16:0/16:0); 1-palmitoylglycerol 3-phosphate; 2-MLCL(16:0/16:0/16:0/0:0); CDP-DG(10:0/18:1(9Z)); CDP-DG(18:1(11Z)/18:1(11Z)); CL(10:0/18:1(9Z)/18:1(11Z)/18:1(11Z)); Coenzyme A; Cytidine monophosphate; Cytidine triphosphate; Glycerol 3-phosphate; Glycerone phosphate; Hydrogen Ion; NADP; NADPH; PA(10:0/18:1(9Z)); PG(16:0/16:0); PGP(16:0/16:0); Palmityl-CoA; Phosphate; Pyrophosphate; Water

## References
PMID 8196651, PMID 7961476, PMID 15210723, PMID 7476212, PMID 8789261, PMID 9169874, PMID 11544256, PMID 8196765, PMID 24374639, PMID 7608137, PMID 1332308, PMID 8972579, PMID 8203164